agita_genomic (mishakula-group/Dechloromonas_agitata_GSM): 6-hydroxymethyl-dihydropterin diphosphate biosynthesis IV (Plasmodium)
Organism: an organism or community that the file does not name
5 reactions and 2 genes.

1. GTP 7,8-8,9-dihydrolase (GTPCI), EC 3.5.4.16
   H2O-c0 + GTP-c0 → 2 H+-c0 + Formate-c0 + 7,8-Dihydroneopterin 3'-triphosphate-c0  (cytosol)
   Genes: NZ_KI912532_1_3434275_3435048 or NZ_KI912532_1_389868_389116

2. formamidopyrimidine nucleoside triphosphate amidohydrolase (rxn03419_c0), EC 3.5.4.16
   H2O-c0 + Formamidopyrimidine nucleoside triphosphate-c0 ⇌ H+-c0 + Formate-c0 + 2,5-Diaminopyrimidine nucleoside triphosphate-c0  (cytosol)
   Genes: NZ_KI912532_1_3434275_3435048 or NZ_KI912532_1_389868_389116

3. 2,5-Diaminopyrimidine nucleoside triphosphate mutase (r0777), EC 3.5.4.16
   2,5-Diaminopyrimidine nucleoside triphosphate-c0 ⇌ 2,5-Diamino-6-(5'-triphosphoryl-3',4'-trihydroxy-2'-oxopentyl)- amino-4-oxopyrimidine-c0  (cytosol)
   Genes: NZ_KI912532_1_3434275_3435048 or NZ_KI912532_1_389868_389116

4. 2-Amino-4-hydroxy-6-(erythro-1,2,3-trihydroxypropyl) dihydropteridine triphosphate hydrolase (r0708), EC 3.5.4.16
   2,5-Diamino-6-(5'-triphosphoryl-3',4'-trihydroxy-2'-oxopentyl)- amino-4-oxopyrimidine-c0 → H2O-c0 + 7,8-Dihydroneopterin 3'-triphosphate-c0  (cytosol)
   Genes: NZ_KI912532_1_3434275_3435048 or NZ_KI912532_1_389868_389116

5. GTP 8,9-hydrolase (rxn00302_c0), EC 3.5.4.16
   H2O-c0 + GTP-c0 → H+-c0 + Formamidopyrimidine nucleoside triphosphate-c0  (cytosol)
   Genes: NZ_KI912532_1_3434275_3435048 or NZ_KI912532_1_389868_389116

Genes: NZ_KI912532_1_3434275_3435048, NZ_KI912532_1_389868_389116